D-glucarate degradation I in an organism or community that the file does not name
Subsystem of output_orthofinder_from_IAI1 (PaulineGHG/aucomana), a genome-scale metabolic model of an organism or community that the file does not name. It holds 4 reactions and 8 genes.

- D-glucarate => H2O + 5-dehydro-4-deoxy-D-glucarate in the cytosol. (D)-glucarate dehydratase 1, encoded by (EC042_2986) or (EC042_2985).
- 5-dehydro-4-deoxy-D-glucarate <=> pyruvate + tartronate semialdehyde in the cytosol. alpha-dehydro-beta-deoxy-D-glucarate aldolase, encoded by (EC042_3416) or (EC042_2489).
- tartronate semialdehyde + NAD(P)H + H+ => D-glycerate + NAD(P)+ in the cytosol. tartronate semialdehyde reductase, encoded by (EC042_3415) or (EC042_0553).
- D-glycerate + ATP => H+ + 2-phospho-D-glycerate + ADP in the cytosol. glycerate kinase II, encoded by (EC042_0557) or (EC042_3414).

Genes: EC042_0557, EC042_3414, EC042_2986, EC042_2985, EC042_3416, EC042_2489, EC042_3415, EC042_0553